Biosynthesis of cofactors - Bibersteinia trehalosi USDA-ARS-USMARC-192
KEGG pathway bto01240
Organism: Bibersteinia trehalosi USDA-ARS-USMARC-192 (Prokaryotes > Bacteria > other Gammaproteobacteria > Bibersteinia)
Projected from a reference pathway through KEGG orthologs, so not all of it need apply to this organism.
Class: Pathway map

## Heme biosynthesis, plants and bacteria, glutamate => heme (module M00121, complete in this genome)
Step 1: L-Glutamate => L-Glutamyl-tRNA(Glu). tRNA(Glu) + L-Glutamate + ATP <=> L-Glutamyl-tRNA(Glu) + Diphosphate + AMP (R05578, EC 6.1.1.17). Catalysed by glutamyl-tRNA synthetase: WQG_17700.
Step 2: L-Glutamyl-tRNA(Glu) => (S)-4-Amino-5-oxopentanoate. L-Glutamyl-tRNA(Glu) + NADPH + H+ <=> (S)-4-Amino-5-oxopentanoate + tRNA(Glu) + NADP+ (R04109, EC 1.2.1.70). Catalysed by glutamyl-tRNA reductase: WQG_14050.
Step 3: (S)-4-Amino-5-oxopentanoate => 5-Aminolevulinate. 5-Aminolevulinate <=> (S)-4-Amino-5-oxopentanoate (R02272, EC 5.4.3.8). Catalysed by glutamate-1-semialdehyde 2,1-aminomutase: WQG_21320.
Step 4: 5-Aminolevulinate => Porphobilinogen. 2 5-Aminolevulinate <=> Porphobilinogen + 2 H2O (R00036, EC 4.2.1.24). Catalysed by porphobilinogen synthase: WQG_20690.
Step 5: Porphobilinogen => Hydroxymethylbilane. 4 Porphobilinogen + H2O <=> Hydroxymethylbilane + 4 Ammonia (R00084, EC 2.5.1.61). Catalysed by hydroxymethylbilane synthase: WQG_8410.
Step 6: Hydroxymethylbilane => Uroporphyrinogen III. Hydroxymethylbilane <=> Uroporphyrinogen III + H2O (R03165, EC 4.2.1.75). Catalysed by uroporphyrinogen-III synthase: WQG_8420.
Step 7: Uroporphyrinogen III => Coproporphyrinogen III. Uroporphyrinogen III <=> Coproporphyrinogen III + 4 CO2 (R03197, EC 4.1.1.37). Catalysed by uroporphyrinogen decarboxylase: WQG_16370.
Step 8: Coproporphyrinogen III => Protoporphyrinogen IX. Coproporphyrinogen III + 2 S-Adenosyl-L-methionine <=> Protoporphyrinogen IX + 2 CO2 + 2 L-Methionine + 2 5'-Deoxyadenosine (R06895, EC 1.3.98.3). Catalysed by oxygen-independent coproporphyrinogen III oxidase: WQG_14310.
Step 9: Protoporphyrinogen IX => Protoporphyrin. Protoporphyrinogen IX + 3 Quinone <=> Protoporphyrin + 3 Hydroquinone (R09489, EC 1.3.5.3). Catalysed by menaquinone-dependent protoporphyrinogen oxidase: WQG_21160.
Step 10: Protoporphyrin => Heme. Protoporphyrin + Fe2+ <=> Heme + 2 H+ (R00310, EC 4.98.1.1). Catalysed by protoporphyrin/coproporphyrin ferrochelatase: WQG_19240.

## Menaquinone biosynthesis, chorismate (+ polyprenyl-PP) => menaquinol (module M00116, complete in this genome)
Step 1: Chorismate <=> Isochorismate (R01717, EC 5.4.4.2). Catalysed by menaquinone-specific isochorismate synthase: WQG_6280.
Step 2: Isochorismate => 2-Succinyl-5-enolpyruvyl-6-hydroxy-3-cyclohexene-1-carboxylate. Isochorismate + 2-Oxoglutarate <=> 2-Succinyl-5-enolpyruvyl-6-hydroxy-3-cyclohexene-1-carboxylate + CO2 (R08165, EC 2.2.1.9). Catalysed by 2-succinyl-5-enolpyruvyl-6-hydroxy-3-cyclohexene-1-carboxylate synthase: WQG_21330.
Step 3: 2-Succinyl-5-enolpyruvyl-6-hydroxy-3-cyclohexene-1-carboxylate => (1R,6R)-6-Hydroxy-2-succinylcyclohexa-2,4-diene-1-carboxylate. 2-Succinyl-5-enolpyruvyl-6-hydroxy-3-cyclohexene-1-carboxylate <=> (1R,6R)-6-Hydroxy-2-succinylcyclohexa-2,4-diene-1-carboxylate + Pyruvate (R08166, EC 4.2.99.20). Catalysed by 2-succinyl-6-hydroxy-2,4-cyclohexadiene-1-carboxylate synthase: WQG_21340.
Step 4: (1R,6R)-6-Hydroxy-2-succinylcyclohexa-2,4-diene-1-carboxylate => 2-Succinylbenzoate. 2-Succinylbenzoate + H2O <=> (1R,6R)-6-Hydroxy-2-succinylcyclohexa-2,4-diene-1-carboxylate (R04031, EC 4.2.1.113). Catalysed by o-succinylbenzoate synthase: WQG_8620.
Step 5: 2-Succinylbenzoate => 2-Succinylbenzoyl-CoA. ATP + 2-Succinylbenzoate + CoA <=> AMP + Diphosphate + 2-Succinylbenzoyl-CoA (R04030, EC 6.2.1.26). Catalysed by o-succinylbenzoate---CoA ligase: WQG_11480.
Step 6: 2-Succinylbenzoyl-CoA => 1,4-Dihydroxy-2-naphthoyl-CoA. 2-Succinylbenzoyl-CoA <=> 1,4-Dihydroxy-2-naphthoyl-CoA + H2O (R07263, EC 4.1.3.36). Catalysed by naphthoate synthase: WQG_20760.
Step 7: 1,4-Dihydroxy-2-naphthoyl-CoA => 1,4-Dihydroxy-2-naphthoate. 1,4-Dihydroxy-2-naphthoyl-CoA + H2O <=> 1,4-Dihydroxy-2-naphthoate + CoA (R07262, EC 3.1.2.28). Catalysed by 1,4-dihydroxy-2-naphthoyl-CoA hydrolase: WQG_1930.
Step 8: 1,4-Dihydroxy-2-naphthoate + all-trans-Polyprenyl diphosphate => Demethylmenaquinol. all-trans-Polyprenyl diphosphate + 1,4-Dihydroxy-2-naphthoate <=> Demethylmenaquinol + Diphosphate + CO2 (R10757, EC 2.5.1.74). Catalysed by 1,4-dihydroxy-2-naphthoate polyprenyltransferase: WQG_18920.
Step 9: Demethylmenaquinol => Menaquinol. Demethylmenaquinol + S-Adenosyl-L-methionine <=> Menaquinol + S-Adenosyl-L-homocysteine (R09736, EC 2.1.1.163). Catalysed by demethylmenaquinone methyltransferase / 2-methoxy-6-polyprenyl-1,4-benzoquinol methylase: WQG_21150.

## Ubiquinone biosynthesis, prokaryotes, chorismate (+ polyprenyl-PP) => ubiquinol (module M00117, complete in this genome)
Step 1: Chorismate <=> 4-Hydroxybenzoate. 4-Hydroxybenzoate + Pyruvate <=> Chorismate (R01302, EC 4.1.3.40). Catalysed by chorismate lyase: WQG_21480.
Step 2: 4-Hydroxybenzoate + all-trans-Polyprenyl diphosphate => 4-Hydroxy-3-polyprenylbenzoate. all-trans-Polyprenyl diphosphate + 4-Hydroxybenzoate <=> 4-Hydroxy-3-polyprenylbenzoate + Diphosphate (R05000, EC 2.5.1.39). Catalysed by 4-hydroxybenzoate polyprenyltransferase: WQG_11760.
Step 3: 4-Hydroxy-3-polyprenylbenzoate => 2-Polyprenylphenol. 2-Polyprenylphenol + CO2 <=> 4-Hydroxy-3-polyprenylbenzoate (R04985, EC 4.1.1.98). Catalysed by 4-hydroxy-3-polyprenylbenzoate decarboxylase: WQG_19770; flavin prenyltransferase: WQG_13420.
Step 4: 2-Polyprenylphenol => 2-Polyprenyl-6-hydroxyphenol. 2-Polyprenylphenol + NADPH + H+ + Oxygen <=> 2-Polyprenyl-6-hydroxyphenol + NADP+ + H2O (R08768, EC 1.14.13.240). Catalysed by 2-polyprenylphenol 6-hydroxylase: WQG_9290.
Step 5: 2-Polyprenyl-6-hydroxyphenol => 2-Polyprenyl-6-methoxyphenol. 2-Polyprenyl-6-hydroxyphenol + S-Adenosyl-L-methionine <=> 2-Polyprenyl-6-methoxyphenol + S-Adenosyl-L-homocysteine (R08769, EC 2.1.1.222). Catalysed by 2-polyprenyl-6-hydroxyphenyl methylase / 3-demethylubiquinone-9 3-methyltransferase: WQG_10270.
Step 6: 2-Polyprenyl-6-methoxyphenol => 2-Methoxy-6-all-trans-polyprenyl-1,4-benzoquinol. 2-Polyprenyl-6-methoxyphenol + Oxygen <=> 2-Methoxy-6-all-trans-polyprenyl-1,4-benzoquinol + H2O (R12658, EC 1.14.13.-). Catalysed by 2-octaprenyl-6-methoxyphenol hydroxylase: WQG_13640.
Step 7: 2-Methoxy-6-all-trans-polyprenyl-1,4-benzoquinol => 5-Methoxy-2-methyl-3-(all-trans-polyprenyl)benzene-1,4-diol. S-Adenosyl-L-methionine + 2-Methoxy-6-all-trans-polyprenyl-1,4-benzoquinol <=> S-Adenosyl-L-homocysteine + 5-Methoxy-2-methyl-3-(all-trans-polyprenyl)benzene-1,4-diol (R09737, EC 2.1.1.201). Catalysed by demethylmenaquinone methyltransferase / 2-methoxy-6-polyprenyl-1,4-benzoquinol methylase: WQG_21150.
Step 8: 5-Methoxy-2-methyl-3-(all-trans-polyprenyl)benzene-1,4-diol => 3-Demethylubiquinol. 5-Methoxy-2-methyl-3-(all-trans-polyprenyl)benzene-1,4-diol + Reduced acceptor + Oxygen <=> 3-Demethylubiquinol + Acceptor + H2O (R12067, EC 1.14.99.60). Catalysed by 3-demethoxyubiquinol 3-hydroxylase: WQG_2090.
Step 9: 3-Demethylubiquinol => Ubiquinol. S-Adenosyl-L-methionine + 3-Demethylubiquinol <=> S-Adenosyl-L-homocysteine + Ubiquinol (R12657, EC 2.1.1.64). Catalysed by 2-polyprenyl-6-hydroxyphenyl methylase / 3-demethylubiquinone-9 3-methyltransferase: WQG_10270.

## Tetrahydrofolate biosynthesis, GTP => THF (module M00126, complete in this genome)
Step 1: GTP => Formamidopyrimidine nucleoside triphosphate. GTP + H2O <=> Formamidopyrimidine nucleoside triphosphate (R00428, EC 3.5.4.16). Catalysed by GTP cyclohydrolase IA: WQG_13690.
Step 2: Formamidopyrimidine nucleoside triphosphate => 2,5-Diaminopyrimidine nucleoside triphosphate. Formamidopyrimidine nucleoside triphosphate + H2O <=> 2,5-Diaminopyrimidine nucleoside triphosphate + Formate (R05046, EC 3.5.4.16). Catalysed by GTP cyclohydrolase IA: WQG_13690.
Step 3: 2,5-Diaminopyrimidine nucleoside triphosphate <=> 2,5-Diamino-6-(5'-triphosphoryl-3',4'-trihydroxy-2'-oxopentyl)-amino-4-oxopyrimidine (R05048, EC 3.5.4.16). Catalysed by GTP cyclohydrolase IA: WQG_13690.
Step 4: 2,5-Diamino-6-(5'-triphosphoryl-3',4'-trihydroxy-2'-oxopentyl)-amino-4-oxopyrimidine => 7,8-Dihydroneopterin 3'-triphosphate. 7,8-Dihydroneopterin 3'-triphosphate + H2O <=> 2,5-Diamino-6-(5'-triphosphoryl-3',4'-trihydroxy-2'-oxopentyl)-amino-4-oxopyrimidine (R04639, EC 3.5.4.16). Catalysed by GTP cyclohydrolase IA: WQG_13690.
Step 5: 7,8-Dihydroneopterin 3'-triphosphate => Dihydroneopterin phosphate. 7,8-Dihydroneopterin 3'-triphosphate + H2O <=> Dihydroneopterin phosphate + Diphosphate (R04638, EC 3.6.1.67). Catalysed by dihydroneopterin triphosphate diphosphatase: WQG_13670.
Step 6: Dihydroneopterin phosphate => 7,8-Dihydroneopterin. Reaction R04621. No gene is listed for this step.
Step 7: 7,8-Dihydroneopterin => 6-(Hydroxymethyl)-7,8-dihydropterin. 7,8-Dihydroneopterin <=> Glycolaldehyde + 6-(Hydroxymethyl)-7,8-dihydropterin (R03504, EC 4.1.2.25). Catalysed by 7,8-dihydroneopterin aldolase/epimerase/oxygenase: WQG_2010.
Step 8: 6-(Hydroxymethyl)-7,8-dihydropterin => 6-Hydroxymethyl-7,8-dihydropterin diphosphate. ATP + 6-(Hydroxymethyl)-7,8-dihydropterin <=> AMP + 6-Hydroxymethyl-7,8-dihydropterin diphosphate (R03503, EC 2.7.6.3). Catalysed by 2-amino-4-hydroxy-6-hydroxymethyldihydropteridine diphosphokinase: WQG_14780.
Step 9: From the product of step 7: 6-(Hydroxymethyl)-7,8-dihydropterin => Dihydropteroate. 6-(Hydroxymethyl)-7,8-dihydropterin + 4-Aminobenzoate <=> Dihydropteroate + H2O (R03066, EC 2.5.1.15). Catalysed by dihydropteroate synthase: WQG_20480.
Step 10: From the product of step 8: 6-Hydroxymethyl-7,8-dihydropterin diphosphate => Dihydropteroate. 6-Hydroxymethyl-7,8-dihydropterin diphosphate + 4-Aminobenzoate <=> Diphosphate + Dihydropteroate (R03067, EC 2.5.1.15). Catalysed by dihydropteroate synthase: WQG_20480.
Step 11: Dihydropteroate => Dihydrofolate. ATP + Dihydropteroate + L-Glutamate <=> ADP + Orthophosphate + Dihydrofolate (R02237, EC 6.3.2.12, 6.3.2.17). Catalysed by dihydrofolate synthase / folylpolyglutamate synthase: WQG_10000.
Step 12: Dihydrofolate <=> Tetrahydrofolate. Tetrahydrofolate + NAD+ <=> Dihydrofolate + NADH + H+ (R00936, EC 1.5.1.3). Catalysed by dihydrofolate reductase: WQG_13060. Alternatively: Tetrahydrofolate + NADP+ <=> Dihydrofolate + NADPH + H+ (R00939, EC 1.5.1.3). Catalysed by dihydrofolate reductase: WQG_13060.

## Pyrimidine ribonucleotide biosynthesis, UMP => UDP/UTP,CDP/CTP (module M00052, complete in this genome)
Step 1: UMP <=> UDP. ATP + UMP <=> ADP + UDP (R00158, EC 2.7.4.22). Catalysed by uridylate kinase: WQG_11850.
Step 2: UDP <=> UTP. ATP + UDP <=> ADP + UTP (R00156, EC 2.7.4.6). Catalysed by nucleoside-diphosphate kinase: WQG_5380.
Step 3: UTP => CTP. ATP + UTP + Ammonia <=> ADP + Orthophosphate + CTP (R00571, EC 6.3.4.2). Catalysed by CTP synthase: WQG_5890. Alternatively: ATP + UTP + L-Glutamine + H2O <=> ADP + Orthophosphate + CTP + L-Glutamate (R00573, EC 6.3.4.2). Catalysed by CTP synthase: WQG_5890.
Step 4: CTP <=> CDP. ATP + CDP <=> ADP + CTP (R00570, EC 2.7.4.6). Catalysed by nucleoside-diphosphate kinase: WQG_5380.

## Coenzyme A biosynthesis, pantothenate => CoA (module M00120, complete in this genome)
Step 1: Pantothenate => D-4'-Phosphopantothenate. ATP + Pantothenate <=> ADP + D-4'-Phosphopantothenate (R03018, EC 2.7.1.33). Catalysed by type I pantothenate kinase: WQG_2710.
Step 2: D-4'-Phosphopantothenate => (R)-4'-Phosphopantothenoyl-L-cysteine. CTP + D-4'-Phosphopantothenate + L-Cysteine <=> CMP + Diphosphate + (R)-4'-Phosphopantothenoyl-L-cysteine (R04231, EC 6.3.2.5). Catalysed by phosphopantothenoylcysteine decarboxylase / phosphopantothenate---cysteine ligase: WQG_20050.
Step 3: (R)-4'-Phosphopantothenoyl-L-cysteine => Pantetheine 4'-phosphate. (R)-4'-Phosphopantothenoyl-L-cysteine <=> Pantetheine 4'-phosphate + CO2 (R03269, EC 4.1.1.36). Catalysed by phosphopantothenoylcysteine decarboxylase / phosphopantothenate---cysteine ligase: WQG_20050.
Step 4: Pantetheine 4'-phosphate => Dephospho-CoA. ATP + Pantetheine 4'-phosphate <=> Diphosphate + Dephospho-CoA (R03035, EC 2.7.7.3). Catalysed by pantetheine-phosphate adenylyltransferase: WQG_16010.
Step 5: Dephospho-CoA => CoA. ATP + Dephospho-CoA <=> ADP + CoA (R00130, EC 2.7.1.24). Catalysed by dephospho-CoA kinase: WQG_9320.

## Molybdenum cofactor biosynthesis, GTP => molybdenum cofactor (module M00880, complete in this genome)
Step 1: GTP => (8S)-3',8-Cyclo-7,8-dihydroguanosine 5'-triphosphate. GTP + S-Adenosyl-L-methionine + Reduced acceptor <=> (8S)-3',8-Cyclo-7,8-dihydroguanosine 5'-triphosphate + 5'-Deoxyadenosine + L-Methionine + Acceptor (R09394, EC 4.1.99.22). Catalysed by GTP 3',8-cyclase: WQG_10720.
Step 2: (8S)-3',8-Cyclo-7,8-dihydroguanosine 5'-triphosphate => Precursor Z. (8S)-3',8-Cyclo-7,8-dihydroguanosine 5'-triphosphate + H2O <=> Precursor Z + Diphosphate (R11372, EC 4.6.1.17). Catalysed by cyclic pyranopterin monophosphate synthase: WQG_10710.
Step 3: Precursor Z => Molybdopterin. Precursor Z + 2 Thiocarboxy-[sulfur-carrier protein] <=> Molybdopterin + 2 Sulfur-carrier protein (R09395, EC 2.8.1.12). Catalysed by molybdopterin synthase catalytic subunit: WQG_10040.
Step 4: Molybdopterin => Adenylated molybdopterin. ATP + Molybdopterin <=> Diphosphate + Adenylated molybdopterin (R09726, EC 2.7.7.75). Catalysed by molybdopterin adenylyltransferase: WQG_1870.
Step 5: Adenylated molybdopterin => Molybdoenzyme molybdenum cofactor. Adenylated molybdopterin + Molybdate <=> Molybdoenzyme molybdenum cofactor + AMP + H2O (R09735, EC 2.10.1.1). Catalysed by molybdopterin molybdotransferase: WQG_8720.

## Adenine ribonucleotide biosynthesis, IMP => ADP,ATP (module M00049, complete in this genome)
Step 1: IMP => N6-(1,2-Dicarboxyethyl)-AMP. GTP + IMP + L-Aspartate <=> GDP + Orthophosphate + N6-(1,2-Dicarboxyethyl)-AMP (R01135, EC 6.3.4.4). Catalysed by adenylosuccinate synthase: WQG_4810.
Step 2: N6-(1,2-Dicarboxyethyl)-AMP => AMP. N6-(1,2-Dicarboxyethyl)-AMP <=> Fumarate + AMP (R01083, EC 4.3.2.2). Catalysed by adenylosuccinate lyase: WQG_11740.
Step 3: AMP => ADP. ATP + AMP <=> 2 ADP (R00127, EC 2.7.4.3). Catalysed by adenylate kinase: WQG_6200.
Step 4: ADP => ATP. ATP + NDP <=> ADP + Nucleoside triphosphate (R00331, EC 2.7.4.6). Catalysed by nucleoside-diphosphate kinase: WQG_5380.

## Lipoic acid biosynthesis, plants and bacteria, octanoyl-ACP => dihydrolipoyl-E2/H (module M00881, complete in this genome)
Step 1: Octanoyl-[acp] => [Lipoyl-carrier protein E2]-N6-octanoyl-L-lysine. Octanoyl-[acp] + Lipoyl-carrier protein E2 <=> [Lipoyl-carrier protein E2]-N6-octanoyl-L-lysine + Acyl-carrier protein (R12427, EC 2.3.1.181). Catalysed by lipoyl(octanoyl) transferase: WQG_22530.
Step 2: [Lipoyl-carrier protein E2]-N6-octanoyl-L-lysine => Enzyme N6-(dihydrolipoyl)lysine. [Lipoyl-carrier protein E2]-N6-octanoyl-L-lysine + [Fe-S] cluster scaffold protein carrying a [4Fe-4S]2+ cluster + 2 S-Adenosyl-L-methionine + 2 Reduced [2Fe-2S] ferredoxin + 8 H+ <=> Enzyme N6-(dihydrolipoyl)lysine + [Fe-S] cluster scaffold protein + 2 Hydrogen sulfide + 4 Fe2+ + 2 L-Methionine + 2 5'-Deoxyadenosine + 2 Oxidized [2Fe-2S] ferredoxin (R12423, EC 2.8.1.8). Catalysed by lipoyl synthase: WQG_22520.
Step 3: From the substrate of step 1: Octanoyl-[acp] => [Glycine cleavage system H]-N6-octanoyl-L-lysine. Octanoyl-[acp] + Glycine cleavage system H <=> [Glycine cleavage system H]-N6-octanoyl-L-lysine + Acyl-carrier protein (R12428, EC 2.3.1.181). Catalysed by lipoyl(octanoyl) transferase: WQG_22530.
Step 4: [Glycine cleavage system H]-N6-octanoyl-L-lysine => Dihydrolipoylprotein. [Glycine cleavage system H]-N6-octanoyl-L-lysine + [Fe-S] cluster scaffold protein carrying a [4Fe-4S]2+ cluster + 2 S-Adenosyl-L-methionine + 2 Reduced [2Fe-2S] ferredoxin + 8 H+ <=> Dihydrolipoylprotein + [Fe-S] cluster scaffold protein + 2 Hydrogen sulfide + 4 Fe2+ + 2 L-Methionine + 2 5'-Deoxyadenosine + 2 Oxidized [2Fe-2S] ferredoxin (R12424, EC 2.8.1.8). Catalysed by lipoyl synthase: WQG_22520.

## Riboflavin biosynthesis, plants and bacteria, GTP => riboflavin/FMN/FAD (module M00125, partly present)
Step 1: GTP => 2,5-Diamino-6-(5-phospho-D-ribosylamino)pyrimidin-4(3H)-one. GTP + 4 H2O <=> Formate + 2,5-Diamino-6-(5-phospho-D-ribosylamino)pyrimidin-4(3H)-one + 2 Orthophosphate (R00425, EC 3.5.4.25). Catalysed by 3,4-dihydroxy 2-butanone 4-phosphate synthase / GTP cyclohydrolase II: WQG_18440.
Step 2: 2,5-Diamino-6-(5-phospho-D-ribosylamino)pyrimidin-4(3H)-one => 5-Amino-6-(5'-phosphoribosylamino)uracil. 2,5-Diamino-6-(5-phospho-D-ribosylamino)pyrimidin-4(3H)-one + H2O <=> 5-Amino-6-(5'-phosphoribosylamino)uracil + Ammonia (R03459, EC 3.5.4.26). Catalysed by diaminohydroxyphosphoribosylaminopyrimidine deaminase / 5-amino-6-(5-phosphoribosylamino)uracil reductase: WQG_18420.
Step 3: 5-Amino-6-(5'-phosphoribosylamino)uracil => 5-Amino-6-(5'-phospho-D-ribitylamino)uracil. 5-Amino-6-(5'-phospho-D-ribitylamino)uracil + NADP+ <=> 5-Amino-6-(5'-phosphoribosylamino)uracil + NADPH + H+ (R03458, EC 1.1.1.193). Catalysed by diaminohydroxyphosphoribosylaminopyrimidine deaminase / 5-amino-6-(5-phosphoribosylamino)uracil reductase: WQG_18420.
Step 4: 5-Amino-6-(5'-phospho-D-ribitylamino)uracil => 5-Amino-6-(1-D-ribitylamino)uracil. Reaction R07280. No gene is listed for this step.
Step 5: New starting compound: D-Ribulose 5-phosphate => L-3,4-Dihydroxybutan-2-one 4-phosphate. D-Ribulose 5-phosphate <=> L-3,4-Dihydroxybutan-2-one 4-phosphate + Formate (R07281, EC 4.1.99.12). Catalysed by 3,4-dihydroxy 2-butanone 4-phosphate synthase / GTP cyclohydrolase II: WQG_18440.
Step 6: 5-Amino-6-(1-D-ribitylamino)uracil + L-3,4-Dihydroxybutan-2-one 4-phosphate => 6,7-Dimethyl-8-(D-ribityl)lumazine. 5-Amino-6-(1-D-ribitylamino)uracil + L-3,4-Dihydroxybutan-2-one 4-phosphate <=> 6,7-Dimethyl-8-(D-ribityl)lumazine + 2 H2O + Orthophosphate (R04457, EC 2.5.1.78). Catalysed by 6,7-dimethyl-8-ribityllumazine synthase: WQG_18450.
Step 7: 6,7-Dimethyl-8-(D-ribityl)lumazine => Riboflavin. 2 6,7-Dimethyl-8-(D-ribityl)lumazine <=> Riboflavin + 5-Amino-6-(1-D-ribitylamino)uracil (R00066, EC 2.5.1.9). Catalysed by riboflavin synthase: WQG_18430.
Step 8: Riboflavin => FMN. ATP + Riboflavin <=> ADP + FMN (R00549, EC 2.7.1.26). Catalysed by riboflavin kinase / FMN adenylyltransferase: WQG_5740.
Step 9: FMN => FAD. ATP + FMN <=> Diphosphate + FAD (R00161, EC 2.7.7.2). Catalysed by riboflavin kinase / FMN adenylyltransferase: WQG_5740.

## Pimeloyl-ACP biosynthesis, BioC-BioH pathway, malonyl-ACP => pimeloyl-ACP (module M00572, partly present)
Step 1: Malonyl-[acyl-carrier protein] => Malonyl-[acp] methyl ester. Reaction R09543. No gene is listed for this step.
Step 2: Malonyl-[acp] methyl ester => 3-Ketoglutaryl-[acp] methyl ester. Malonyl-[acp] methyl ester + Malonyl-[acyl-carrier protein] <=> 3-Ketoglutaryl-[acp] methyl ester + CO2 + Acyl-carrier protein (R10115, EC 2.3.1.179, 2.3.1.41). Catalysed by 3-oxoacyl-[acyl-carrier-protein] synthase I: WQG_19220, WQG_22010; 3-oxoacyl-[acyl-carrier-protein] synthase II: WQG_21980.
Step 3: 3-Ketoglutaryl-[acp] methyl ester => 3-Hydroxyglutaryl-[acp] methyl ester. 3-Ketoglutaryl-[acp] methyl ester + NADPH + H+ <=> 3-Hydroxyglutaryl-[acp] methyl ester + NADP+ (R10116, EC 1.1.1.100). Catalysed by 3-oxoacyl-[acyl-carrier protein] reductase: WQG_21990, WQG_3910.
Step 4: 3-Hydroxyglutaryl-[acp] methyl ester => Enoylglutaryl-[acp] methyl ester. 3-Hydroxyglutaryl-[acp] methyl ester <=> Enoylglutaryl-[acp] methyl ester + H2O (R10117, EC 4.2.1.59). Catalysed by 3-hydroxyacyl-[acyl-carrier-protein] dehydratase: WQG_14550.
Step 5: Enoylglutaryl-[acp] methyl ester => Glutaryl-[acp] methyl ester. Enoylglutaryl-[acp] methyl ester + NADPH + H+ <=> Glutaryl-[acp] methyl ester + NADP+ (R10118, EC 1.3.1.10). Catalysed by enoyl-[acyl-carrier protein] reductase I: WQG_10900.
Step 6: Glutaryl-[acp] methyl ester => 3-Ketopimeloyl-[acp] methyl ester. Glutaryl-[acp] methyl ester + Malonyl-[acyl-carrier protein] <=> 3-Ketopimeloyl-[acp] methyl ester + CO2 + Acyl-carrier protein (R10119, EC 2.3.1.179, 2.3.1.41). Catalysed by 3-oxoacyl-[acyl-carrier-protein] synthase I: WQG_19220, WQG_22010; 3-oxoacyl-[acyl-carrier-protein] synthase II: WQG_21980.
Step 7: 3-Ketopimeloyl-[acp] methyl ester => 3-Hydroxypimeloyl-[acp] methyl ester. 3-Ketopimeloyl-[acp] methyl ester + NADPH + H+ <=> 3-Hydroxypimeloyl-[acp] methyl ester + NADP+ (R10120, EC 1.1.1.100). Catalysed by 3-oxoacyl-[acyl-carrier protein] reductase: WQG_21990, WQG_3910.
Step 8: 3-Hydroxypimeloyl-[acp] methyl ester => Enoylpimeloyl-[acp] methyl ester. 3-Hydroxypimeloyl-[acp] methyl ester <=> Enoylpimeloyl-[acp] methyl ester + H2O (R10121, EC 4.2.1.59). Catalysed by 3-hydroxyacyl-[acyl-carrier-protein] dehydratase: WQG_14550.
Step 9: Enoylpimeloyl-[acp] methyl ester => Pimeloyl-[acyl-carrier protein] methyl ester. Enoylpimeloyl-[acp] methyl ester + NADPH + H+ <=> Pimeloyl-[acyl-carrier protein] methyl ester + NADP+ (R10122, EC 1.3.1.10). Catalysed by enoyl-[acyl-carrier protein] reductase I: WQG_10900.
Step 10: Pimeloyl-[acyl-carrier protein] methyl ester => Pimeloyl-[acyl-carrier protein]. Reaction R09725. No gene is listed for this step.

## De novo pyrimidine biosynthesis, glutamine (+ PRPP) => UMP (module M00051, partly present)
Step 1: L-Glutamine => Carbamoyl phosphate. 2 ATP + L-Glutamine + HCO3- + H2O <=> 2 ADP + Orthophosphate + L-Glutamate + Carbamoyl phosphate (R00575, EC 6.3.5.5). Catalysed by carbamoyl-phosphate synthase large subunit: WQG_19560; carbamoyl-phosphate synthase small subunit: WQG_19550.
Step 2: Carbamoyl phosphate => N-Carbamoyl-L-aspartate. Reaction R01397. No gene is listed for this step.
Step 3: N-Carbamoyl-L-aspartate => (S)-Dihydroorotate. Reaction R01993. No gene is listed for this step.
Step 4: (S)-Dihydroorotate => Orotate. (S)-Dihydroorotate + Fumarate <=> Orotate + Succinate (R01867, EC 1.3.98.1). Catalysed by dihydroorotate dehydrogenase (fumarate): WQG_17660. Alternatively: (S)-Dihydroorotate + Quinone <=> Orotate + Hydroquinone (R01868, EC 1.3.5.2). Catalysed by dihydroorotate dehydrogenase: WQG_9920.
Step 5: Orotate + 5-Phospho-alpha-D-ribose 1-diphosphate => Orotidine 5'-phosphate. Orotidine 5'-phosphate + Diphosphate <=> Orotate + 5-Phospho-alpha-D-ribose 1-diphosphate (R01870, EC 2.4.2.10). Catalysed by orotate phosphoribosyltransferase: WQG_16540.
Step 6: Orotidine 5'-phosphate => UMP. Orotidine 5'-phosphate <=> UMP + CO2 (R00965, EC 4.1.1.23). Catalysed by orotidine-5'-phosphate decarboxylase: WQG_11240.

## C1-unit interconversion, prokaryotes (module M00140, partly present)
Step 1: Tetrahydrofolate => 5,10-Methylenetetrahydrofolate. 5,10-Methylenetetrahydrofolate + Glycine + H2O <=> Tetrahydrofolate + L-Serine (R00945, EC 2.1.2.1). Catalysed by glycine hydroxymethyltransferase: WQG_12410.
Step 2: 5,10-Methylenetetrahydrofolate <=> 5,10-Methenyltetrahydrofolate. 5,10-Methylenetetrahydrofolate + NADP+ <=> 5,10-Methenyltetrahydrofolate + NADPH (R01220, EC 1.5.1.5). Catalysed by methylenetetrahydrofolate dehydrogenase (NADP+) / methenyltetrahydrofolate cyclohydrolase: WQG_10180.
Step 3: 5,10-Methenyltetrahydrofolate <=> 10-Formyltetrahydrofolate. 5,10-Methenyltetrahydrofolate + H2O <=> 10-Formyltetrahydrofolate + H+ (R01655, EC 3.5.4.9). Catalysed by methylenetetrahydrofolate dehydrogenase (NADP+) / methenyltetrahydrofolate cyclohydrolase: WQG_10180.
Step 4: 10-Formyltetrahydrofolate => Tetrahydrofolate. Reaction R00943. No gene is listed for this step.

## Thiamine biosynthesis, archaea, AIR (+ NAD+) => TMP/TPP (module M00896, partly present)
Step 1: Glycine + NAD+ => ADP-5-ethyl-4-methylthiazole-2-carboxylate. Reaction R12026. No gene is listed for this step.
Step 2: ADP-5-ethyl-4-methylthiazole-2-carboxylate => 2-(2-Carboxy-4-methylthiazol-5-yl)ethyl phosphate. Reaction R10711. No gene is listed for this step.
Step 3: New starting compound: Aminoimidazole ribotide => 4-Amino-2-methyl-5-(phosphooxymethyl)pyrimidine. Reaction R03472. No gene is listed for this step.
Step 4: 4-Amino-2-methyl-5-(phosphooxymethyl)pyrimidine => 4-Amino-5-hydroxymethyl-2-methylpyrimidine diphosphate. ATP + 4-Amino-2-methyl-5-(phosphooxymethyl)pyrimidine <=> ADP + 4-Amino-5-hydroxymethyl-2-methylpyrimidine diphosphate (R04509, EC 2.7.4.7). Catalysed by hydroxymethylpyrimidine/phosphomethylpyrimidine kinase: WQG_10580.
Step 5: 4-Amino-5-hydroxymethyl-2-methylpyrimidine diphosphate + 2-(2-Carboxy-4-methylthiazol-5-yl)ethyl phosphate => Thiamin monophosphate. 4-Amino-5-hydroxymethyl-2-methylpyrimidine diphosphate + 2-(2-Carboxy-4-methylthiazol-5-yl)ethyl phosphate <=> Thiamin monophosphate + Diphosphate + CO2 (R10712, EC 2.5.1.3). Catalysed by thiamine-phosphate pyrophosphorylase: WQG_10570.
Step 6: Thiamin monophosphate => Thiamin diphosphate. ATP + Thiamin monophosphate <=> ADP + Thiamin diphosphate (R00617, EC 2.7.4.16). Catalysed by thiamine-monophosphate kinase: WQG_18140.

## Glutathione biosynthesis, glutamate => glutathione (module M00118, partly present)
Step 1: L-Glutamate => gamma-L-Glutamyl-L-cysteine. ATP + L-Glutamate + L-Cysteine <=> ADP + Orthophosphate + gamma-L-Glutamyl-L-cysteine (R00894, EC 6.3.2.2). Catalysed by glutamate---cysteine ligase: WQG_1500.
Step 2: gamma-L-Glutamyl-L-cysteine => Glutathione. ATP + gamma-L-Glutamyl-L-cysteine + Glycine <=> ADP + Orthophosphate + Glutathione (R00497, EC 6.3.2.3). Catalysed by glutamate---cysteine ligase / glutathione synthase: WQG_1500.

## Further reactions
  Uroporphyrinogen III => Precorrin 2. 2 S-Adenosyl-L-methionine + Uroporphyrinogen III <=> 2 S-Adenosyl-L-homocysteine + Precorrin 2 (R03194, EC 2.1.1.107). Catalysed by uroporphyrin-III C-methyltransferase: WQG_8430.
  Adenylyl-[sulfur-carrier protein] => Thiocarboxy-[sulfur-carrier protein]. [Enzyme]-S-sulfanylcysteine + Adenylyl-[sulfur-carrier protein] + Reduced acceptor <=> AMP + Thiocarboxy-[sulfur-carrier protein] + [Enzyme]-cysteine + Acceptor (R07461, EC 2.8.1.4). Catalysed by tRNA uracil 4-sulfurtransferase: WQG_8060.
  Coproporphyrin III => Fe-coproporphyrin III. Fe-coproporphyrin III + 2 H+ <=> Coproporphyrin III + Fe2+ (R11329, EC 4.99.1.9). Catalysed by protoporphyrin/coproporphyrin ferrochelatase: WQG_19240.
  D-Fructose 6-phosphate => D-Mannose 6-phosphate. D-Mannose 6-phosphate <=> D-Fructose 6-phosphate (R00772, EC 5.3.1.8). Catalysed by mannose-6-phosphate isomerase: WQG_19700.
  D-Glucose 1-phosphate => UDP-glucose. UTP + D-Glucose 1-phosphate <=> Diphosphate + UDP-glucose (R00289, EC 2.7.7.9). Catalysed by UTP--glucose-1-phosphate uridylyltransferase: WQG_11310.
  2-Oxo-3-hydroxy-4-phosphobutanoate <=> O-Phospho-4-hydroxy-L-threonine. O-Phospho-4-hydroxy-L-threonine + 2-Oxoglutarate <=> 2-Oxo-3-hydroxy-4-phosphobutanoate + L-Glutamate (R05085, EC 2.6.1.52). Catalysed by phosphoserine aminotransferase: WQG_11040.
  Pyridoxine phosphate => Pyridoxal phosphate. Pyridoxine phosphate + Oxygen <=> Hydrogen peroxide + Pyridoxal phosphate (R00278, EC 1.4.3.5). Catalysed by pyridoxamine 5'-phosphate oxidase: WQG_21630.
  Thiamine => Thiamin diphosphate. ATP + Thiamine <=> AMP + Thiamin diphosphate (R00619, EC 2.7.6.2). Catalysed by thiamine pyrophosphokinase: WQG_16640.
  7,8-Diaminononanoate => Dethiobiotin. ATP + 7,8-Diaminononanoate + CO2 <=> ADP + Orthophosphate + Dethiobiotin (R03182, EC 6.3.3.3). Catalysed by dethiobiotin synthetase: WQG_11220.
  Dethiobiotin => Biotin. Dethiobiotin + Sulfur donor + 2 S-Adenosyl-L-methionine + 2 e- + 2 H+ <=> Biotin + 2 L-Methionine + 2 5'-Deoxyadenosine (R01078, EC 2.8.1.6). Catalysed by biotin synthase: WQG_18570.
  L-Valine <=> 3-Methyl-2-oxobutanoic acid. L-Valine + 2-Oxoglutarate <=> 3-Methyl-2-oxobutanoic acid + L-Glutamate (R01214, EC 2.6.1.42). Catalysed by branched-chain amino acid aminotransferase: WQG_15410.
  8-Amino-7-(carboxyamino)nonanoate => Dethiobiotin. 8-Amino-7-(carboxyamino)nonanoate + ATP <=> Dethiobiotin + ADP + Orthophosphate (R12934, EC 6.3.3.3). Catalysed by dethiobiotin synthetase: WQG_11220.
  D-Ribose 5-phosphate + D-Glyceraldehyde 3-phosphate + L-Glutamine => Pyridoxal phosphate. D-Ribose 5-phosphate + D-Glyceraldehyde 3-phosphate + L-Glutamine <=> Pyridoxal phosphate + L-Glutamate + 3 H2O + Orthophosphate (R10089, EC 4.3.3.6). Catalysed by pyridoxal 5'-phosphate synthase pdxS subunit: WQG_7800; pyridoxal 5'-phosphate synthase pdxT subunit: WQG_7790.
  Chorismate => 4-Amino-4-deoxychorismate. Chorismate + L-Glutamine <=> 4-Amino-4-deoxychorismate + L-Glutamate (R01716, EC 2.6.1.85). Catalysed by para-aminobenzoate synthetase component II: WQG_18330; para-aminobenzoate synthetase component I: WQG_17760.
  4-Amino-4-deoxychorismate => 4-Aminobenzoate. 4-Amino-4-deoxychorismate <=> 4-Aminobenzoate + Pyruvate (R05553, EC 4.1.3.38). Catalysed by 4-amino-4-deoxychorismate lyase: WQG_17770.
  GTP => 7,8-Dihydroneopterin 3'-triphosphate. GTP + H2O <=> 7,8-Dihydroneopterin 3'-triphosphate + Formate (R00424, EC 3.5.4.16). Catalysed by GTP cyclohydrolase IA: WQG_13690.
  7,8-Dihydroneopterin 3'-triphosphate => 6-Pyruvoyltetrahydropterin. 7,8-Dihydroneopterin 3'-triphosphate <=> 6-Pyruvoyltetrahydropterin + Triphosphate (R04286, EC 4.2.3.12). Catalysed by 6-pyruvoyltetrahydropterin/6-carboxytetrahydropterin synthase: WQG_7700.
  4-Methyl-5-(2-phosphooxyethyl)thiazole + 4-Amino-5-hydroxymethyl-2-methylpyrimidine diphosphate => Thiamin monophosphate. 4-Amino-5-hydroxymethyl-2-methylpyrimidine diphosphate + 4-Methyl-5-(2-phosphooxyethyl)thiazole <=> Diphosphate + Thiamin monophosphate (R03223, EC 2.5.1.3). Catalysed by thiamine-phosphate pyrophosphorylase: WQG_10570.
  NAD+ => NADP+. ATP + NAD+ <=> ADP + NADP+ (R00104, EC 2.7.1.23). Catalysed by NAD+ kinase: WQG_8320.
  Dihydrofolate <=> Folate. Dihydrofolate + NAD+ <=> Folate + NADH + H+ (R02235, EC 1.5.1.3). Catalysed by dihydrofolate reductase: WQG_13060.
  Folate => Tetrahydrofolate. Tetrahydrofolate + 2 NAD+ <=> Folate + 2 NADH + 2 H+ (R00937, EC 1.5.1.3). Catalysed by dihydrofolate reductase: WQG_13060.
  Tetrahydrofolate <=> THF-L-glutamate. ATP + Tetrahydrofolate + L-Glutamate <=> ADP + Orthophosphate + THF-L-glutamate (R00942, EC 6.3.2.17). Catalysed by dihydrofolate synthase / folylpolyglutamate synthase: WQG_10000.
  Folate => Tetrahydrofolate. Tetrahydrofolate + 2 NADP+ <=> Folate + 2 NADPH + 2 H+ (R00940, EC 1.5.1.3). Catalysed by dihydrofolate reductase: WQG_13060.
  Dihydrofolate <=> Folate. Dihydrofolate + NADP+ <=> Folate + NADPH + H+ (R02236, EC 1.5.1.3). Catalysed by dihydrofolate reductase: WQG_13060.
  4-Amino-5-hydroxymethyl-2-methylpyrimidine => 4-Amino-2-methyl-5-(phosphooxymethyl)pyrimidine. ATP + 4-Amino-5-hydroxymethyl-2-methylpyrimidine <=> ADP + 4-Amino-2-methyl-5-(phosphooxymethyl)pyrimidine (R03471, EC 2.7.1.49). Catalysed by hydroxymethylpyrimidine/phosphomethylpyrimidine kinase: WQG_10580.
  5-(2-Hydroxyethyl)-4-methylthiazole => 4-Methyl-5-(2-phosphooxyethyl)thiazole. ATP + 5-(2-Hydroxyethyl)-4-methylthiazole <=> ADP + 4-Methyl-5-(2-phosphooxyethyl)thiazole (R04448, EC 2.7.1.50). Catalysed by hydroxyethylthiazole kinase: WQG_10590.
  Enzyme N6-(dihydrolipoyl)lysine <=> Enzyme N6-(lipoyl)lysine. Enzyme N6-(dihydrolipoyl)lysine + NAD+ <=> Enzyme N6-(lipoyl)lysine + NADH + H+ (R07618, EC 1.8.1.4). Catalysed by dihydrolipoyl dehydrogenase: WQG_11360.
  Pyridoxal <=> Pyridoxal phosphate. ATP + Pyridoxal <=> ADP + Pyridoxal phosphate (R00174, EC 2.7.1.35). Catalysed by pyridoxine kinase: WQG_21230.
  L-Methionine => S-Adenosyl-L-methionine. Orthophosphate + Diphosphate + S-Adenosyl-L-methionine <=> ATP + L-Methionine + H2O (R00177, EC 2.5.1.6). Catalysed by S-adenosylmethionine synthetase: WQG_13980.
  Pyridoxine <=> Pyridoxine phosphate. ATP + Pyridoxine <=> ADP + Pyridoxine phosphate (R01909, EC 2.7.1.35). Catalysed by pyridoxine kinase: WQG_21230.
  L-Cysteine => [Enzyme]-S-sulfanylcysteine. [Enzyme]-cysteine + L-Cysteine <=> [Enzyme]-S-sulfanylcysteine + L-Alanine (R07460, EC 2.8.1.7). Catalysed by cysteine desulfurase: WQG_13550.
  Octanoic acid => [Lipoyl-carrier protein E2]-N6-octanoyl-L-lysine. ATP + Octanoic acid + Lipoyl-carrier protein E2 <=> [Lipoyl-carrier protein E2]-N6-octanoyl-L-lysine + AMP + Diphosphate (R12429, EC 6.3.1.20). Catalysed by lipoate---protein ligase: WQG_2530.
  7,8-Dihydrobiopterin => Tetrahydrobiopterin. Tetrahydrobiopterin + NADP+ <=> 7,8-Dihydrobiopterin + NADPH + H+ (R11765, EC 1.5.1.3). Catalysed by dihydrofolate reductase: WQG_13060.
  THF-polyglutamate <=> THF-polyglutamate. ATP + THF-polyglutamate(n) + L-Glutamate <=> ADP + Orthophosphate + THF-polyglutamate(n+1) (R04241, EC 6.3.2.17). Catalysed by dihydrofolate synthase / folylpolyglutamate synthase: WQG_10000.

## Modules complete in this genome
  Tetrahydrofolate biosynthesis, GTP => THF (M00126)
  Adenine ribonucleotide biosynthesis, IMP => ADP,ATP (M00049)
  Pyrimidine ribonucleotide biosynthesis, UMP => UDP/UTP,CDP/CTP (M00052)
  Menaquinone biosynthesis, chorismate (+ polyprenyl-PP) => menaquinol (M00116)
  Ubiquinone biosynthesis, prokaryotes, chorismate (+ polyprenyl-PP) => ubiquinol (M00117)
  Coenzyme A biosynthesis, pantothenate => CoA (M00120)
  Heme biosynthesis, plants and bacteria, glutamate => heme (M00121)
  Lipoic acid biosynthesis, plants and bacteria, octanoyl-ACP => dihydrolipoyl-E2/H (M00881)
  Molybdenum cofactor biosynthesis, GTP => molybdenum cofactor (M00880)
  Pyridoxal phosphate biosynthesis, R5P + glyceraldehyde-3P + glutamine => pyridoxal-P (M00916)
